Nucleotides in an organism or community that the file does not name
Subsystem of SRR9220350.asm1 (Gibbons-Lab/2021_microbiome_course_data), a genome-scale metabolic model of an organism or community that the file does not name. It holds 7 reactions and 7 genes.
The model file names no subsystems; reactions are grouped by the subsystem or pathway that their identifiers have in BiGG, VMH, KEGG or MetaCyc, so a group may be only a fragment of its pathway.

1. Adenylate kinase (d form)
   DAMP + DATP <-> 2 DADP  (cytosol)
   Genes: k141_44_99

2. 3'-Phospho-5'-adenylyl sulfate 3'-phosphohydrolase, EC 3.1.3.7
   H2O + 3'-Phosphoadenylyl sulfate -> Adenosine 5'-phosphosulfate + Phosphate  (cytosol)
   Genes: k141_220_86

3. Adenylate kinase
   CMP + CTP <-> 2 CDP  (cytosol)
   Genes: k141_44_99

4. Adenylate kinase
   CTP + DCMP <-> CDP + DCDP  (cytosol)
   Genes: k141_44_99

5. Nucleoside-diphosphatase (dUDP), EC 3.6.1.23
   DUDP + H2O -> DUMP + H+ + Phosphate  (cytosol)
   Genes: k141_202_46

6. Nucleoside-diphosphate kinase (ATP dIDP), EC 2.7.4.6
   ATP + DIDP; 2'-deoxyinosine-5'-diphosphate(3-) <-> ADP + DITP(4-)  (cytosol)
   Genes: k141_146_38

7. Sulfate adenylyltransferase, EC 2.7.7.4
   ATP + H+ + Sulfate -> Adenosine 5'-phosphosulfate + Diphosphate  (cytosol)
   Genes: k141_102_117 or (k141_102_118 and k141_102_119)

Genes: k141_44_99, k141_220_86, k141_202_46, k141_146_38, k141_102_117, k141_102_118, k141_102_119